Model Exported from COBRA Toolbox (emilpaulitz/PCM): PRPP synthesis
Organism: an organism or community that the file does not name
4 reactions and 4 genes.

1. R5P diphosphokinase (R5PDPK_h_EXP_1), EC 2.7.6.1
   Adenosine 5-triphosphate + D-Ribose 5-phosphate + 0.0332708 prot_G00059 => Adenosine 5-monophosphate + H+, proton + 5-Phosphoribosyl 1-pyrophosphate  (chloroplast)
   Genes: ATIshikawa_1G19680

2. R5P diphosphokinase (R5PDPK_h_EXP_2), EC 2.7.6.1
   Adenosine 5-triphosphate + D-Ribose 5-phosphate + 0.0322428 prot_G00313 => Adenosine 5-monophosphate + H+, proton + 5-Phosphoribosyl 1-pyrophosphate  (chloroplast)
   Genes: ATIshikawa_1G39040

3. R5P diphosphokinase (R5PDPK_h_EXP_3), EC 2.7.6.1
   Adenosine 5-triphosphate + D-Ribose 5-phosphate + 0.0325179 prot_G00524 => Adenosine 5-monophosphate + H+, proton + 5-Phosphoribosyl 1-pyrophosphate  (chloroplast)
   Genes: ATIshikawa_2G34560

4. R5P diphosphokinase (R5PDPK_h_EXP_4), EC 2.7.6.1
   Adenosine 5-triphosphate + D-Ribose 5-phosphate + 0.0317078 prot_G00409 => Adenosine 5-monophosphate + H+, proton + 5-Phosphoribosyl 1-pyrophosphate  (chloroplast)
   Genes: ATIshikawa_2G43710

Genes: ATIshikawa_1G19680, ATIshikawa_1G39040, ATIshikawa_2G34560, ATIshikawa_2G43710